One subsystem of Path2Models BMID000000141689, a genome-scale metabolic model of Campylobacter jejuni subsp. jejuni serotype O:2 (strain NCTC 11168): 2 reactions and 1 gene.
The model assigns no subsystems; reactions are grouped by the KEGG pathway of their KEGG reaction, so a group may be only a fragment of its pathway. Arrows are two-way because the pipeline did not curate directions.

reaction | equation | compartment | EC | gene rule | PMID
R07859 | alpha-linolenate + 1-acylglycerophosphocholine <-> a 1,2-diacyl-sn-glycero-3-phosphocholine + H2O | intracellular | 3.1.1.4 | pldA [Cj1351] | -
R07860 | 2-acylglycerophosphocholine + alpha-linolenate <-> a 1,2-diacyl-sn-glycero-3-phosphocholine + H2O | intracellular | 3.1.1.32 | pldA [Cj1351] | -

Subsystem: alpha-Linolenic acid metabolism